One subsystem of Model Exported from COBRA Toolbox (CarolinSchulte/bacteroid-metabolism), a genome-scale metabolic model of an organism or community that the file does not name: 3 reactions and 6 genes.

reaction | equation | compartment | EC | gene rule | PMID
ATP:alpha-D-glucose-1-phosphate adenylyltransferase | ATP + H+ + Glucose-1-phosphate => PPi + ADPglucose | cytosol_0 | 2.7.7.27 | RL_RS21230 | -
glycogen synthase (ADPGlc) | 13 ADPglucose => 13 ADP + 13 H+ + Glycogen | cytosol_0 | 2.4.1.21 | RL_RS21235 and (RL_RS21225 or RL_RS36465) | -
1,4-alpha-glucan-debranching enzyme | 13 Phosphate + Glycogen => 13 Glucose-1-phosphate | cytosol_0 | 2.4.1.1 | RL_RS21220 and RL_RS21245 | -

Subsystem: Glycogen metabolism